One subsystem of AGORA2 Escherichia coli P0304777 8, a genome-scale metabolic model of Escherichia coli P0304777 8, version 2.01: 9 reactions and 10 genes.

- (S)-3-hydroxybutanoyl-CoA(4-) ⇌ (R)-3-hydroxybutanoyl-CoA(4-) in the cytosol. (S)-3-Hydroxybutanoyl-coa[c] 3-epimerase (EC 5.1.2.3), encoded by ECP03047778_RS20280 or ECP03047778_RS12200.
- Acetoacetyl-CoA + Acetate ⇌ Acetoacetate + Acetyl-CoA in the cytosol. Acetyl-CoA:acetoacetyl-CoA transferase, reversible (EC 2.8.3.8), encoded by (ECP03047778_RS08820 or ECP03047778_RS11615) and (ECP03047778_RS08820 or ECP03047778_RS11620).
- (R)-3-hydroxybutyrate + NAD+ ⇌ Acetoacetate + H+ + NADH in the cytosol. (R)-3-Hydroxybutanoate:NAD+ oxidoreductase (EC 1.1.1.30), encoded by ECP03047778_RS14180.
- Acetate + Butanoyl-CoA ⇌ Acetyl-CoA + Butyrate in the cytosol. Acetyl-CoA:butyrate-CoA transferase, reversible (EC 2.8.3.8), encoded by (ECP03047778_RS08820 or ECP03047778_RS11620) and (ECP03047778_RS08820 or ECP03047778_RS11615).
- FAD + glutaryl-CoA(5-) + H+ → crotonoyl-CoA(4-) + CO2 + FADH2 in the cytosol. glutaryl-CoA dehydrogenase (EC 1.3.8.6), no gene assigned.
- crotonoyl-CoA(4-) + H+ + NADH ⇌ Butanoyl-CoA + NAD+ in the cytosol. acyl-CoA dehydrogenase (butanoyl-CoA) (EC 1.3.8.1), encoded by ECP03047778_RS01160.
- D-Malate + NAD+ → CO2 + NADH + Pyruvate in the cytosol. malate decarboxylating oxidoreductase (decarboxylating) (EC 1.1.1.83), encoded by ECP03047778_RS09395 and ECP03047778_RS09395.
- H2O + NAD+ + Succinic semialdehyde ⇌ 2 H+ + NADH + Succinate in the cytosol. succinate-semialdehyde dehydrogenase (NAD), reversible (EC 1.2.1.16, 1.2.1.24), encoded by ECP03047778_RS07865.
- H2O + NADP+ + Succinic semialdehyde ⇌ 2 H+ + NADPH + Succinate in the cytosol. succinate-semialdehyde dehydrogenase (NADP), reversible (EC 1.2.1.16), encoded by ECP03047778_RS13785.

Subsystem: Butanoate metabolism